chorismate biosynthesis from 3-dehydroquinate in an organism or community that the file does not name
Subsystem of Muricauda_eckloniae (AuReMe/HoloInteract), a genome-scale metabolic model of an organism or community that the file does not name. It holds 5 reactions and 5 genes.
The model file names no subsystems; reactions are grouped by the subsystem or pathway that their identifiers have in BiGG, VMH, KEGG or MetaCyc, so a group may be only a fragment of its pathway.

1. 3-Dehydroquinate hydro-lyase
   3-dehydroquinate => H2O + 3-dehydroshikimate  (cytosol)
   Genes: BSI__Clin_U_DA1__k141_156287_81

2. Shikimate:NADP+ 5-oxidoreductase
   H+ + 3-dehydroshikimate + NADPH => shikimate + NADP+  (cytosol)
   Genes: BSI__Clin_U_DA1__k141_137024_196

3. ATP:shikimate 3-phosphotransferase
   shikimate + ATP => H+ + shikimate 3-phosphate + ADP  (cytosol)
   Genes: BSI__Clin_U_DA1__k141_146026_14

4. Phosphoenolpyruvate:3-phosphoshikimate
   shikimate 3-phosphate + phosphoenolpyruvate => 5-enolpyruvoyl-shikimate 3-phosphate + phosphate  (cytosol)
   Genes: BSI__Clin_U_DA1__k141_114303_108

5. 5-O-(1-Carboxyvinyl)-3-phosphoshikimate phosphate-lyase
   5-enolpyruvoyl-shikimate 3-phosphate => phosphate + chorismate  (cytosol)
   Genes: BSI__Clin_U_DA1__k141_145764_50

Genes: BSI__Clin_U_DA1__k141_156287_81, BSI__Clin_U_DA1__k141_114303_108, BSI__Clin_U_DA1__k141_137024_196, BSI__Clin_U_DA1__k141_146026_14, BSI__Clin_U_DA1__k141_145764_50